Lactobacillus sp. UMNPBX15 (Tjmoutinho/Lactobacillus): Glutathione metabolism
Organism: Lactobacillus sp. UMNPBX15
3 reactions and 3 genes.
The model file names no subsystems; reactions are grouped by the subsystem or pathway that their identifiers have in BiGG, VMH, KEGG or MetaCyc, so a group may be only a fragment of its pathway.

- H2O + Cys-Gly <=> Glycine + L-Cysteine in the cytosol. L-cysteinylglycine dipeptidase (EC 3.4.11.1, 3.4.11.2, 3.4.11.23), encoded by 2042032_._3_._peg_._607 or 2042032_._3_._peg_._1429.
- L-Glutamate + Cys-Gly => H2O + GSH in the cytosol. glutathione gamma-glutamylaminopeptidase (EC 2.3.2.2, 3.4.19.13), no gene assigned.
- 2 GSH + H2S2O3 <=> H+ + Sulfite + Oxidized glutathione + H2S in the cytosol. Thiosulfate:thiol sulfurtransferase (EC 2.8.1.3), encoded by 2042032_._3_._peg_._1799.